One subsystem of blankName (saracardoso/Metabolic_Models), a genome-scale metabolic model of Homo sapiens: 56 reactions and 3 genes.

- CoA + O-acetylcarnitine → acetyl-CoA + L-carnitine in the cytosol. MAR02591 (EC 2.3.1.21), encoded by CPT1A or CPT1C or CPT1B. PMID 14598172, 2351134, 6361812, 8132483. KEGG R02396; MetaNetX MNXR96926. Closed in the default model.
- butyryl-CoA + L-carnitine ⇌ CoA + O-butanoylcarnitine in the cytosol. MAR00159 (EC 2.3.1.21), encoded by CPT1A or CPT1C or CPT1B. PMID 12133002, 4475632, 5810070.
- CoA + malonyl-carnitin ⇌ L-carnitine + malonyl-CoA in the cytosol. MAR02599 (EC 2.3.1.21), encoded by CPT1A or CPT1C or CPT1B. PMID 1735445, 1988962, 2355017, 6361812, 7892212. KEGG R01923; MetaNetX MNXR105343, MNXR107232.
- CoA + dodecanoylcarnitine ⇌ lauroyl-CoA + L-carnitine in the cytosol. MAR02602 (EC 2.3.1.21), encoded by CPT1A or CPT1C or CPT1B.
- CoA + tridecanoylcarnitine ⇌ L-carnitine + tridecanoyl-CoA in the cytosol. MAR02605 (EC 2.3.1.21), encoded by CPT1A or CPT1C or CPT1B.
- (9E)-tetradecenoyl-CoA + L-carnitine ⇌ CoA + tetradecenoylcarnitine(5) in the cytosol. MAR02611 (EC 2.3.1.21), encoded by CPT1A or CPT1C or CPT1B.
- (7Z)-tetradecenoyl-CoA + L-carnitine → CoA + tetradecenoylcarnitine(7) in the cytosol. MAR02614 (EC 2.3.1.21), encoded by CPT1A or CPT1C or CPT1B. Closed in the default model.
- 5-tetradecenoyl-CoA + L-carnitine → CoA + tetradecenoylcarnitine(9) in the cytosol. MAR02620 (EC 2.3.1.21), encoded by CPT1A or CPT1C or CPT1B. Closed in the default model.
- CoA + pentadecanoylcarnitine ⇌ L-carnitine + pentadecanoyl-CoA in the cytosol. MAR02623 (EC 2.3.1.21), encoded by CPT1A or CPT1C or CPT1B.
- 7-hexadecenoyl-CoA + L-carnitine → CoA + hexadecenoylcarnitine(9) in the cytosol. MAR02633 (EC 2.3.1.21), encoded by CPT1A or CPT1C or CPT1B. Closed in the default model.
- CoA + palmitoleoyl-carnitine ⇌ L-carnitine + palmitoleoyl-CoA in the cytosol. MAR02636 (EC 2.3.1.21), encoded by CPT1A or CPT1C or CPT1B. PMID 1735445, 1988962, 2355017, 6361812, 7892212. KEGG R01923; MetaNetX MNXR107232.
- CoA + heptadecanoylcarnitine ⇌ heptadecanoyl-CoA + L-carnitine in the cytosol. MAR02642 (EC 2.3.1.21), encoded by CPT1A or CPT1C or CPT1B.
- (10Z)-heptadecenoyl-CoA + L-carnitine ⇌ CoA + heptadecenoylcarnitine(7) in the cytosol. MAR02648 (EC 2.3.1.21), encoded by CPT1A or CPT1C or CPT1B.
- 9-heptadecenoyl-CoA + L-carnitine ⇌ CoA + heptadecenoylcarnitine(8) in the cytosol. MAR02651 (EC 2.3.1.21), encoded by CPT1A or CPT1C or CPT1B.
- CoA + stearoylcarnitine ⇌ L-carnitine + stearoyl-CoA in the cytosol. MAR02654 (EC 2.3.1.21), encoded by CPT1A or CPT1C or CPT1B.
- (13Z)-octadecenoyl-CoA + L-carnitine ⇌ CoA + octadecenoylcarnitine(5) in the cytosol. MAR02657 (EC 2.3.1.21), encoded by CPT1A or CPT1C or CPT1B.
- CoA + octadecenoylcarnitine(7) ⇌ cis-vaccenoyl-CoA + L-carnitine in the cytosol. MAR02660 (EC 2.3.1.21), encoded by CPT1A or CPT1C or CPT1B.
- CoA + L-oleoylcarnitine ⇌ L-carnitine + oleoyl-CoA in the cytosol. MAR02663 (EC 2.3.1.21), encoded by CPT1A or CPT1C or CPT1B. PMID 1735445, 1988962, 2355017, 6361812, 7892212.
- (9E)-octadecenoyl-CoA + L-carnitine → (9E)-octadecenoylcarnitine + CoA in the cytosol. MAR02666 (EC 2.3.1.21), encoded by CPT1A or CPT1C or CPT1B. Closed in the default model.
- (7Z)-octadecenoyl-CoA + L-carnitine ⇌ CoA + octadecenoylcarnitine(11) in the cytosol. MAR02669 (EC 2.3.1.21), encoded by CPT1A or CPT1C or CPT1B.
- (6Z,9Z)-octadecadienoyl-CoA + L-carnitine → (6Z,9Z)-octadecadienoylcarnitine + CoA in the cytosol. MAR02672 (EC 2.3.1.21), encoded by CPT1A or CPT1C or CPT1B. Closed in the default model.
- CoA + nonadecanoylcarnitine ⇌ L-carnitine + nonadecanoyl-CoA in the cytosol. MAR02675 (EC 2.3.1.21), encoded by CPT1A or CPT1C or CPT1B.
- CoA + eicosanoylcarnitine ⇌ eicosanoyl-CoA + L-carnitine in the cytosol. MAR02678 (EC 2.3.1.21), encoded by CPT1A or CPT1C or CPT1B.
- (13Z)-eicosenoyl-CoA + L-carnitine ⇌ CoA + eicosenoylcarnitine(7) in the cytosol. MAR02681 (EC 2.3.1.21), encoded by CPT1A or CPT1C or CPT1B.
- (11Z)-eicosenoyl-CoA + L-carnitine ⇌ CoA + eicosenoylcarnitine(9) in the cytosol. MAR02684 (EC 2.3.1.21), encoded by CPT1A or CPT1C or CPT1B.
- 9-eicosenoyl-CoA + L-carnitine ⇌ CoA + eicosenoylcarnitine(11) in the cytosol. MAR02687 (EC 2.3.1.21), encoded by CPT1A or CPT1C or CPT1B.
- (8Z,11Z)-eicosadienoyl-CoA + L-carnitine ⇌ (8Z,11Z)-eicosadienoylcarnitine + CoA in the cytosol. MAR02690 (EC 2.3.1.21), encoded by CPT1A or CPT1C or CPT1B.
- (5Z,8Z,11Z)-eicosatrienoyl-CoA + L-carnitine ⇌ (5Z,8Z,11Z)-eicosatrienoylcarnitine + CoA in the cytosol. MAR02693 (EC 2.3.1.21), encoded by CPT1A or CPT1C or CPT1B.
- CoA + heneicosanoylcarnitine ⇌ heneicosanoyl-CoA + L-carnitine in the cytosol. MAR02699 (EC 2.3.1.21), encoded by CPT1A or CPT1C or CPT1B.
- CoA + docosanoylcarnitine ⇌ docosanoyl-CoA + L-carnitine in the cytosol. MAR02702 (EC 2.3.1.21), encoded by CPT1A or CPT1C or CPT1B.
- (13Z)-docosenoyl-CoA + L-carnitine ⇌ CoA + docosenoylcarnitine in the cytosol. MAR02705 (EC 2.3.1.21), encoded by CPT1A or CPT1C or CPT1B.
- (11Z)-docosenoyl-CoA + L-carnitine ⇌ CoA + docosenoylcarnitine(11) in the cytosol. MAR02708 (EC 2.3.1.21), encoded by CPT1A or CPT1C or CPT1B.
- CoA + octadecatrienoylcarnitine ⇌ L-carnitine + linolenoyl-CoA in the cytosol. MAR02711 (EC 2.3.1.21), encoded by CPT1A or CPT1C or CPT1B.
- (6Z,9Z,12Z,15Z)-octadecatetraenoyl-CoA + L-carnitine ⇌ (6Z,9Z,12Z,15Z)-octadecatetraenoylcarnitine + CoA in the cytosol. MAR02714 (EC 2.3.1.21), encoded by CPT1A or CPT1C or CPT1B.
- (8Z,11Z,14Z,17Z)-eicosatetraenoyl-CoA + L-carnitine ⇌ (8Z,11Z,14Z,17Z)-eicosatetraenoylcarnitine + CoA in the cytosol. MAR02717 (EC 2.3.1.21), encoded by CPT1A or CPT1C or CPT1B.
- (5Z,8Z,11Z,14Z,17Z)-eicosapentaenoyl-CoA + L-carnitine ⇌ (5Z,8Z,11Z,14Z,17Z)-eicosapentaenoylcarnitine + CoA in the cytosol. MAR02720 (EC 2.3.1.21), encoded by CPT1A or CPT1C or CPT1B.
- (7Z,10Z,13Z,16Z,19Z)-docosapentaenoyl-CoA + L-carnitine ⇌ (7Z,10Z,13Z,16Z,19Z)-docosapentaenoylcarnitine + CoA in the cytosol. MAR02726 (EC 2.3.1.21), encoded by CPT1A or CPT1C or CPT1B.
- (4Z,7Z,10Z,13Z,16Z,19Z)-docosahexaenoyl-CoA + L-carnitine → CoA + docosahexaenoylcarnitine in the cytosol. MAR02730 (EC 2.3.1.21), encoded by CPT1A or CPT1C or CPT1B. Closed in the default model.
- (11Z,14Z,17Z)-eicosatrienoyl-CoA + L-carnitine ⇌ (11Z,14Z,17Z)-eicosatrienoylcarnitine + CoA in the cytosol. MAR02733 (EC 2.3.1.21), encoded by CPT1A or CPT1C or CPT1B.
- 13,16,19-docosatrienoyl-CoA + L-carnitine ⇌ 13,16,19-docosatrienoylcarnitine + CoA in the cytosol. MAR02736 (EC 2.3.1.21), encoded by CPT1A or CPT1C or CPT1B.
- 10,13,16,19-docosatetraenoyl-CoA + L-carnitine ⇌ 10,13,16,19-docosatetraenoylcarnitine + CoA in the cytosol. MAR02739 (EC 2.3.1.21), encoded by CPT1A or CPT1C or CPT1B.
- CoA + gamma-linolenoylcarnitine ⇌ gamma-linolenoyl-CoA + L-carnitine in the cytosol. MAR02746 (EC 2.3.1.21), encoded by CPT1A or CPT1C or CPT1B.
- CoA + eicosatrienoylcarnitine ⇌ dihomo-gamma-linolenoyl-CoA + L-carnitine in the cytosol. MAR02752 (EC 2.3.1.21), encoded by CPT1A or CPT1C or CPT1B.
- arachidonyl-carnitine + CoA ⇌ arachidonyl-CoA + L-carnitine in the cytosol. MAR02755 (EC 2.3.1.21), encoded by CPT1A or CPT1C or CPT1B. PMID 1735445, 1988962, 2355017, 6361812, 7892212. KEGG R01923; MetaNetX MNXR107232, MNXR96400.
- (7Z,10Z,13Z,16Z)-docosatetraenoyl-CoA + L-carnitine ⇌ CoA + ocosatetraenoylcarnitine in the cytosol. MAR02759 (EC 2.3.1.21), encoded by CPT1A or CPT1C or CPT1B.
- (4Z,7Z,10Z,13Z,16Z)-docosapentaenoyl-CoA + L-carnitine ⇌ (4Z,7Z,10Z,13Z,16Z)-docosapentaenoylcarnitine + CoA in the cytosol. MAR02762 (EC 2.3.1.21), encoded by CPT1A or CPT1C or CPT1B.
- (11Z,14Z)-eicosadienoyl-CoA + L-carnitine ⇌ CoA + eicosadienoylcarnitine in the cytosol. MAR02768 (EC 2.3.1.21), encoded by CPT1A or CPT1C or CPT1B.
- (13Z,16Z)-docosadienoyl-CoA + L-carnitine ⇌ (13Z,16Z)-docosadienoylcarnitine + CoA + H+ in the cytosol. MAR02771 (EC 2.3.1.21), encoded by CPT1A or CPT1C or CPT1B.
- 10,13,16-docosatrienoyl-CoA + L-carnitine ⇌ 10,13,16-docosatrienoylcarnitine + CoA in the cytosol. MAR02774 (EC 2.3.1.21), encoded by CPT1A or CPT1C or CPT1B.
- 12,15,18,21-tetracosatetraenoyl-CoA + L-carnitine ⇌ 12,15,18,21-tetracosatetraenoylcarnitine + CoA in the cytosol. MAR02877 (EC 2.3.1.21), encoded by CPT1A or CPT1C or CPT1B.
- 4(R),8-dimethyl-nonanoyl-CoA + L-carnitine ⇌ 4,8-dimethylnonanoylcarnitine + CoA in the cytosol. MAR03521, no gene assigned. MetaNetX MNXR96377.
- CoA + O-propanoylcarnitine → L-carnitine + propanoyl-CoA in the cytosol. MAR02594 (EC 2.3.1.21), encoded by CPT1A or CPT1C or CPT1B. PMID 12133002, 4475632, 5810070. Closed in the default model.
- CoA + tetradecanoylcarnitine → L-carnitine + myristoyl-CoA in the cytosol. MAR02608 (EC 2.3.1.21), encoded by CPT1A or CPT1C or CPT1B. Closed in the default model.
- CoA + L-palmitoylcarnitine → L-carnitine + palmitoyl-CoA in the cytosol. MAR02626 (EC 2.3.1.21), encoded by CPT1A or CPT1C or CPT1B. PMID 1735445, 1988962, 2355017, 6361812, 7892212, 14517221, 9691089, 11790793, 14711372, 11356169, 9344464. KEGG R01923; MetaNetX MNXR107232, MNXR96384. Closed in the default model.
- CoA + linoleic-carnitine → L-carnitine + linoleoyl-CoA in the cytosol. MAR02742 (EC 2.3.1.21), encoded by CPT1A or CPT1C or CPT1B. PMID 1735445, 1988962, 2355017, 6361812, 7892212. KEGG R01923; MetaNetX MNXR107232. Closed in the default model.
- CoA + L-octanoylcarnitine → L-carnitine + octanoyl-CoA in the cytosol. MAR03032 (EC 2.3.1.21), encoded by CPT1A or CPT1C or CPT1B. PMID 1735445, 1988962, 2355017, 6361812, 7892212. KEGG R03779. Closed in the default model.

Genes: CPT1A, CPT1C, CPT1B

Subsystem: Carnitine shuttle (cytosolic)